A KEGG organism pathway
Organism: Streptomyces yangpuensis (Prokaryotes > Bacteria > Actinomycetota > Streptomyces) (part 6 of 9)
Derived from the reference map by orthology, which does not show that the pathway is active here.

Further reactions:
- trans-Cinnamate <=> cis-3-(3-Carboxyethenyl)-3,5-cyclohexadiene-1,2-diol. trans-Cinnamate + Oxygen + NADH + H+ <=> cis-3-(3-Carboxyethenyl)-3,5-cyclohexadiene-1,2-diol + NAD+ (R06783, EC 1.14.12.19). Catalysed by 3-phenylpropionate/trans-cinnamate dioxygenase ferredoxin reductase component: NRK68_09575, NRK68_11225; 3-phenylpropionate/trans-cinnamate dioxygenase ferredoxin component: NRK68_08530.
- p-Tolualdehyde <=> Toluate. p-Tolualdehyde + NADP+ + H2O <=> Toluate + NADPH + H+ (R05289, EC 1.2.1.28). Catalysed by benzaldehyde dehydrogenase (NAD): NRK68_30095.
- 2-Methylbenzaldehyde <=> o-Toluate. 2-Methylbenzaldehyde + NADP+ + H2O <=> o-Toluate + NADPH + H+ (R05663, EC 1.2.1.28). Catalysed by benzaldehyde dehydrogenase (NAD): NRK68_30095.
- 3-Methylbenzaldehyde <=> m-Methylbenzoate. 3-Methylbenzaldehyde + NADP+ + H2O <=> m-Methylbenzoate + NADPH + H+ (R05664, EC 1.2.1.28). Catalysed by benzaldehyde dehydrogenase (NAD): NRK68_30095.
- (Z)-But-2-ene-1,2,3-tricarboxylate <=> (2S,3R)-3-Hydroxybutane-1,2,3-tricarboxylate. (2S,3R)-3-Hydroxybutane-1,2,3-tricarboxylate <=> (Z)-But-2-ene-1,2,3-tricarboxylate + H2O (R04425, EC 4.2.1.99). Catalysed by aconitate hydratase A / 2-methylisocitrate dehydratase: acnA.
- Isopenicillin N <=> Penicillin N (R04147, EC 5.1.1.17). Catalysed by isopenicillin-N epimerase: NRK68_29015.
- Oxaloacetate <=> L-Aspartate. L-Aspartate + 2-Oxoglutarate <=> Oxaloacetate + L-Glutamate (R00355, EC 2.6.1.1). Catalysed by aspartate aminotransferase: NRK68_20035; aspartate aminotransferase: NRK68_27995.
- Pyruvate <=> L-Alanine. L-Alanine + 2-Oxoglutarate <=> Pyruvate + L-Glutamate (R00258, EC 2.6.1.2). Catalysed by alanine-synthesizing transaminase: NRK68_21390.
- Glycine <=> 5-Aminolevulinate. Succinyl-CoA + Glycine <=> 5-Aminolevulinate + CoA + CO2 (R00830, EC 2.3.1.37). Catalysed by 5-aminolevulinate synthase: hemA (NRK68_17790).
- Anthraniloyl-CoA <=> 2-Methylquinolin-4-ol. Anthraniloyl-CoA + 2 Malonyl-CoA <=> 2-Methylquinolin-4-ol + 3 CO2 + 3 CoA (R12049, EC 2.3.1.-). Catalysed by acyl carrier protein: NRK68_10950.
- Indoleglycerol phosphate <=> Indole. Indoleglycerol phosphate <=> Indole + D-Glyceraldehyde 3-phosphate (R02340, EC 4.2.1.20). Catalysed by tryptophan synthase alpha chain: trpA; tryptophan synthase beta chain: trpB.
- Acetate <=> Acetyl-CoA. ATP + Acetate + CoA <=> AMP + Diphosphate + Acetyl-CoA (R00235, EC 6.2.1.1). Catalysed by acetyl-CoA synthetase: acsA (NRK68_01760), acs (NRK68_18340), NRK68_27620.
- D-Glucose 1-phosphate <=> UDP-glucose. UTP + D-Glucose 1-phosphate <=> Diphosphate + UDP-glucose (R00289, EC 2.7.7.9). Catalysed by UTP--glucose-1-phosphate uridylyltransferase: galU (NRK68_14070).
- L-Gulonate <=> L-Gulono-1,4-lactone. L-Gulono-1,4-lactone + H2O <=> L-Gulonate (R02933, EC 3.1.1.17). Catalysed by gluconolactonase: NRK68_16485.
- 5,10-Methylenetetrahydrofolate <=> 5-Methyltetrahydrofolate. 5-Methyltetrahydrofolate + NAD+ <=> 5,10-Methylenetetrahydrofolate + NADH + H+ (R07168, EC 1.5.1.54). Catalysed by methylenetetrahydrofolate reductase (NADH): metF (NRK68_09560).
- 2-Oxo-3-hydroxy-4-phosphobutanoate <=> O-Phospho-4-hydroxy-L-threonine. O-Phospho-4-hydroxy-L-threonine + 2-Oxoglutarate <=> 2-Oxo-3-hydroxy-4-phosphobutanoate + L-Glutamate (R05085, EC 2.6.1.52). Catalysed by phosphoserine aminotransferase: serC.
- Pyridoxine phosphate <=> Pyridoxal phosphate. Pyridoxine phosphate + Oxygen <=> Hydrogen peroxide + Pyridoxal phosphate (R00278, EC 1.4.3.5). Catalysed by pyridoxamine 5'-phosphate oxidase: NRK68_14700, pdxH (NRK68_14885).
- L-4-Hydroxyphenylglycine + L-Arginine + L-Serine <=> Nocardicin G. 5 ATP + 3 L-4-Hydroxyphenylglycine + L-Arginine + L-Serine + H2O <=> 5 AMP + 5 Diphosphate + Nocardicin G + L-4-Hydroxyphenylglycyl-L-arginine (R10880). Catalysed by MbtH protein: NRK68_04370, NRK68_31195.
- Thiamin monophosphate <=> Thiamine. Thiamin monophosphate + H2O <=> Thiamine + Orthophosphate (R02135, EC 3.1.3.100). Catalysed by ribosome biogenesis GTPase / thiamine phosphate phosphatase: rsgA (NRK68_22685), rsgA (NRK68_27105).
- 2-trans,6-trans-Farnesal <=> Farnesoic acid. 2-trans,6-trans-Farnesal + NAD+ + H2O <=> Farnesoic acid + NADH + H+ (R08146, EC 1.2.1.3). Catalysed by aldehyde dehydrogenase (NAD+): NRK68_04385, NRK68_06315, NRK68_07605, NRK68_10650, NRK68_18635, NRK68_21080.
- (S)-Malate <=> Glyoxylate. (S)-Malate + CoA <=> Acetyl-CoA + H2O + Glyoxylate (R00472, EC 2.3.3.9). Catalysed by malate synthase: aceB (NRK68_27715).
- L-Threonine <=> 2-Oxobutanoate. L-Threonine <=> 2-Oxobutanoate + Ammonia (R00996, EC 4.3.1.19). Catalysed by threonine dehydratase: ilvA (NRK68_21275), NRK68_29365.
- (Gal)1 (GlcNAc)2 (S)1 <=> (Gal)1 (GlcNAc)1 (S)1. G13074 + H2O <=> G01391 + N-Acetyl-D-glucosamine (R07809, EC 3.2.1.52). Catalysed by hexosaminidase: NRK68_12375, NRK68_13050, NRK68_31780.
- (Gal)1 (GlcNAc)2 (S)2 <=> (Gal)1 (GlcNAc)1 (S)1. G13073 + H2O <=> G01391 + N-Acetyl-D-glucosamine 6-sulfate (R07810, EC 3.2.1.52). Catalysed by hexosaminidase: NRK68_12375, NRK68_13050, NRK68_31780.
- L-Cystathionine <=> L-Cysteine. L-Cystathionine + H2O <=> L-Cysteine + Ammonia + 2-Oxobutanoate (R01001, EC 4.4.1.1). Catalysed by cystathionine gamma-lyase: NRK68_16855.
- N-Acetyl-D-mannosamine 6-phosphate <=> N-Acetylneuraminate 9-phosphate. N-Acetylneuraminate 9-phosphate + Orthophosphate <=> N-Acetyl-D-mannosamine 6-phosphate + Phosphoenolpyruvate + H2O (R04435, EC 2.5.1.56). Catalysed by N-acetylneuraminate synthase: NRK68_20945.
- Very-long-chain acyl-CoA <=> Very-long-chain alpha-carboxyacyl-CoA. ATP + Very-long-chain acyl-CoA + HCO3- <=> ADP + Orthophosphate + Very-long-chain alpha-carboxyacyl-CoA (R13256, EC 6.4.1.-). Catalysed by acetyl-CoA/propionyl-CoA/long-chain acyl-CoA carboxylase, biotin carboxylase, biotin carboxyl carrier protein: NRK68_21145; propionyl-CoA/long-chain acyl-CoA carboxylase carboxyl transferase subunit: NRK68_21170; acyl-CoA carboxylase epsilon subunit: NRK68_21165.
- (2R)-3-Sulfolactate <=> 3-Sulfopyruvate. (2R)-3-Sulfolactate + NAD+ <=> 3-Sulfopyruvate + NADH + H+ (R07136, EC 1.1.1.37). Catalysed by malate dehydrogenase: NRK68_20745.
- L-Arginine <=> L-Ornithine + Urea. L-Arginine + H2O <=> L-Ornithine + Urea (R00551, EC 3.5.3.1). Catalysed by arginase: NRK68_28160.
- L-Aspartate 4-semialdehyde <=> L-2,4-Diaminobutanoate. L-Glutamate + L-Aspartate 4-semialdehyde <=> 2-Oxoglutarate + L-2,4-Diaminobutanoate (R06977, EC 2.6.1.76). Catalysed by diaminobutyrate-2-oxoglutarate transaminase: NRK68_18490, NRK68_25535.
- 3-Oxopropanoate <=> Acetyl-CoA. 3-Oxopropanoate + CoA + NAD+ <=> Acetyl-CoA + CO2 + NADH + H+ (R00705, EC 1.2.1.18, 1.2.1.27). Catalysed by malonate-semialdehyde dehydrogenase (acetylating) / methylmalonate-semialdehyde dehydrogenase: NRK68_12170.
- 3-Oxopropanoate <=> Acetyl-CoA. 3-Oxopropanoate + CoA + NADP+ <=> Acetyl-CoA + CO2 + NADPH + H+ (R00706, EC 1.2.1.18). Catalysed by malonate-semialdehyde dehydrogenase (acetylating) / methylmalonate-semialdehyde dehydrogenase: NRK68_12170.
- (GalNAc)2 (GlcA)1 (S)1 <=> DWA-2. G13043 + H2O <=> DWA-2 + N-Acetylgalactosamine (R07824, EC 3.2.1.35). Catalysed by hyaluronoglucosaminidase: NRK68_11985.
- Acetoacetate <=> (R)-3-Hydroxybutanoate. (R)-3-Hydroxybutanoate + NAD+ <=> Acetoacetate + NADH + H+ (R01361, EC 1.1.1.30). Catalysed by 3-hydroxybutyrate dehydrogenase: NRK68_02580.
- L-Serine <=> Pyruvate. L-Serine <=> Pyruvate + Ammonia (R00220, EC 4.3.1.17, 4.3.1.19). Catalysed by L-serine dehydratase: NRK68_23955; threonine dehydratase: ilvA, NRK68_29365.
- 3-Aminopropanal <=> beta-Alanine. 3-Aminopropanal + NAD+ + H2O <=> beta-Alanine + NADH + H+ (R00904, EC 1.2.1.3). Catalysed by aldehyde dehydrogenase (NAD+): NRK68_04385, NRK68_06315, NRK68_07605, NRK68_10650, NRK68_18635, NRK68_21080.
- 8-Amino-7-(carboxyamino)nonanoate <=> Dethiobiotin. 8-Amino-7-(carboxyamino)nonanoate + ATP <=> Dethiobiotin + ADP + Orthophosphate (R12934, EC 6.3.3.3). Catalysed by dethiobiotin synthetase: bioD.
- UDP-N-acetyl-alpha-D-glucosamine <=> UDP-N-acetyl-2-amino-2-deoxy-D-glucuronate. UDP-N-acetyl-alpha-D-glucosamine + 2 NAD+ + H2O <=> UDP-N-acetyl-2-amino-2-deoxy-D-glucuronate + 2 NADH + 2 H+ (R00421, EC 1.1.1.136). Catalysed by UDP-N-acetyl-D-glucosamine dehydrogenase: NRK68_20545, NRK68_27315.
- UDP-2-acetamido-3-amino-2,3-dideoxy-alpha-D-glucuronate <=> UDP-2,3-diacetamido-2,3-dideoxy-alpha-D-glucuronate. Acetyl-CoA + UDP-2-acetamido-3-amino-2,3-dideoxy-alpha-D-glucuronate <=> CoA + UDP-2,3-diacetamido-2,3-dideoxy-alpha-D-glucuronate (R10100, EC 2.3.1.201). Catalysed by UDP-2-acetamido-3-amino-2,3-dideoxy-glucuronate N-acetyltransferase: NRK68_27300.
- Decaprenol phosphate + UDP-N-acetyl-D-glucosamine <=> GlcNAc-pyrophosphoryldecaprenol. UDP-N-acetyl-D-glucosamine + Decaprenol phosphate <=> UMP + GlcNAc-pyrophosphoryldecaprenol (R12075, EC 2.7.8.35). Catalysed by UDP-GlcNAc:undecaprenyl-phosphate/decaprenyl-phosphate GlcNAc-1-phosphate transferase: NRK68_23470.
- 1D-myo-Inositol 3-phosphate <=> myo-Inositol. 1D-myo-Inositol 3-phosphate + H2O <=> myo-Inositol + Orthophosphate (R01187, EC 3.1.3.25). Catalysed by myo-inositol-1(or 4)-monophosphatase: NRK68_02085, NRK68_05135, NRK68_25905.
- N4-Acetylaminobutanal <=> 4-Acetamidobutanoate. N4-Acetylaminobutanal + NAD+ + H2O <=> 4-Acetamidobutanoate + NADH + H+ (R05050, EC 1.2.1.3). Catalysed by aldehyde dehydrogenase (NAD+): NRK68_04385, NRK68_06315, NRK68_07605, NRK68_10650, NRK68_18635, NRK68_21080.
- L-Tyrosine <=> 3,4-Dihydroxy-L-phenylalanine. L-Tyrosine + Oxygen <=> 3,4-Dihydroxy-L-phenylalanine + H2O (R00731, EC 1.14.18.1). Catalysed by tyrosinase: NRK68_31935, NRK68_31995.
- L-Arginine <=> Guanidinoacetate. L-Arginine + Glycine <=> L-Ornithine + Guanidinoacetate (R00565, EC 2.1.4.1). Catalysed by glycine amidinotransferase: NRK68_32110.
- 1-Acyl-sn-glycerol 3-phosphate <=> Phosphatidate. Phosphatidate + CoA <=> 1-Acyl-sn-glycerol 3-phosphate + Acyl-CoA (R02241, EC 2.3.1.51). Catalysed by 1-acyl-sn-glycerol-3-phosphate acyltransferase: NRK68_05345, NRK68_06960, NRK68_07835, NRK68_09650.
- 1,2-Diacyl-sn-glycerol <=> Triacylglycerol. Triacylglycerol + CoA <=> 1,2-Diacyl-sn-glycerol + Acyl-CoA (R02251, EC 2.3.1.20). Catalysed by wax synthase / diacylglycerol O-acyltransferase: NRK68_04230.
- 2-Hydroxy-5-methyl-1-naphthoate <=> 2,7-Dihydroxy-5-methyl-1-naphthoate. 2-Hydroxy-5-methyl-1-naphthoate + 2 Reduced ferredoxin + 2 H+ + Oxygen <=> 2,7-Dihydroxy-5-methyl-1-naphthoate + 2 Oxidized ferredoxin + H2O (R10796, EC 1.14.15.31). Catalysed by 2-hydroxy-5-methyl-1-naphthoate 7-hydroxylase: NRK68_29320.
- cis-4-Hydroxy-D-proline <=> 1-Pyrroline-4-hydroxy-2-carboxylate. cis-4-Hydroxy-D-proline + Acceptor <=> 1-Pyrroline-4-hydroxy-2-carboxylate + Reduced acceptor (R11428, EC 1.5.99.-). Catalysed by D-hydroxyproline dehydrogenase subunit beta: NRK68_26430; D-hydroxyproline dehydrogenase subunit alpha: NRK68_26440.
- 1-Pyrroline-4-hydroxy-2-carboxylate <=> 2,5-Dioxopentanoate. 1-Pyrroline-4-hydroxy-2-carboxylate + H2O <=> 2,5-Dioxopentanoate + Ammonia (R02280, EC 3.5.4.22). Catalysed by 1-pyrroline-4-hydroxy-2-carboxylate deaminase: NRK68_26445.
- 2,5-Dioxopentanoate <=> 2-Oxoglutarate. 2,5-Dioxopentanoate + NADP+ + H2O <=> 2-Oxoglutarate + NADPH + H+ (R00264, EC 1.2.1.3). Catalysed by aldehyde dehydrogenase (NAD+): NRK68_04385, NRK68_06315, NRK68_07605, NRK68_10650, NRK68_18635, NRK68_21080.
- delta-Carotene <=> alpha-Carotene (R06962, EC 5.5.1.19). Catalysed by lycopene beta-cyclase: NRK68_02175.
- 1,6-Anhydro-N-acetyl-beta-muramate <=> N-Acetylmuramic acid 6-phosphate. ATP + 1,6-Anhydro-N-acetyl-beta-muramate + H2O <=> ADP + N-Acetylmuramic acid 6-phosphate (R12755, EC 2.7.1.170). Catalysed by anhydro-N-acetylmuramic acid kinase: NRK68_33135.
- Prephenate <=> 3-(4-Hydroxyphenyl)pyruvate. Prephenate + NAD+ <=> 3-(4-Hydroxyphenyl)pyruvate + CO2 + NADH + H+ (R01728, EC 1.3.1.12). Catalysed by prephenate dehydrogenase: NRK68_07845.
- Benzaldehyde <=> Benzoate. Benzaldehyde + NAD+ + H2O <=> Benzoate + NADH + H+ (R01419, EC 1.2.1.28). Catalysed by benzaldehyde dehydrogenase (NAD): NRK68_30095.
- L-Arogenate <=> L-Phenylalanine. L-Arogenate <=> L-Phenylalanine + H2O + CO2 (R00691, EC 4.2.1.51). Catalysed by prephenate dehydratase: pheA.
- N-Acetyl-D-mannosamine <=> N-Acetylneuraminate. N-Acetylneuraminate + Orthophosphate <=> N-Acetyl-D-mannosamine + Phosphoenolpyruvate + H2O (R01804, EC 2.5.1.56). Catalysed by N-acetylneuraminate synthase: NRK68_20945.
- L-Glutamate 5-semialdehyde <=> L-Glutamate. L-Glutamate 5-semialdehyde + NADP+ + H2O <=> L-Glutamate + NADPH + H+ (R13148, EC 1.2.1.88). Catalysed by 1-pyrroline-5-carboxylate dehydrogenase: pruA (NRK68_24225).
- O-Acetyl-L-serine + Hydrogen sulfide <=> L-Cysteine. O-Acetyl-L-serine + Hydrogen sulfide <=> L-Cysteine + Acetate (R00897, EC 2.5.1.47). Catalysed by cysteine synthase: NRK68_04015, NRK68_25840.
- Betaine aldehyde <=> Betaine. Betaine aldehyde + NAD+ + H2O <=> Betaine + NADH + 2 H+ (R02565, EC 1.2.1.8). Catalysed by betaine-aldehyde dehydrogenase: NRK68_24935, NRK68_24985, NRK68_31475, NRK68_33455.
- Betaine aldehyde <=> Betaine. Betaine aldehyde + NADP+ + H2O <=> Betaine + NADPH + 2 H+ (R02566, EC 1.2.1.8). Catalysed by betaine-aldehyde dehydrogenase: NRK68_24935, NRK68_24985, NRK68_31475, NRK68_33455.
- Starch <=> D-Glucose 1-phosphate. Starch + Orthophosphate <=> Amylose + D-Glucose 1-phosphate (R02111, EC 2.4.1.1). Catalysed by glycogen phosphorylase: glgP (NRK68_23785); 4-alpha-glucanotransferase: NRK68_11980.
- UDP-N-acetyl-alpha-D-glucosamine <=> UDP-N-acetyl-D-mannosamine (R00420, EC 5.1.3.14). Catalysed by UDP-N-acetylglucosamine 2-epimerase (non-hydrolysing): wecB (NRK68_27320).
- Hexadecanoic acid <=> Palmitoyl-CoA. ATP + Hexadecanoic acid + CoA <=> AMP + Palmitoyl-CoA + Diphosphate (R01280, EC 6.2.1.3). Catalysed by long-chain-fatty-acid---CoA ligase: NRK68_03530, NRK68_07540, NRK68_09695, NRK68_11520, NRK68_19590, NRK68_28315.
- Ubiquinone + NADH + H+ => Ubiquinol + NAD+. Ubiquinone + NADH + H+ + 4 H+ <=> Ubiquinol + NAD+ + 4 H+ (R11945, EC 7.1.1.2). Catalysed by NADH-quinone oxidoreductase subunit A: NRK68_19700, NRK68_19880; NADH-quinone oxidoreductase subunit B: NRK68_19705, NRK68_19885; NADH-quinone oxidoreductase subunit C: NRK68_19710, NRK68_19890; NADH-quinone oxidoreductase subunit D: NRK68_18795, NRK68_19715; NADH-quinone oxidoreductase subunit E: nuoE (NRK68_19720); NADH-quinone oxidoreductase subunit F: nuoF (NRK68_19725); NADH-quinone oxidoreductase subunit G: NRK68_19730; NADH-quinone oxidoreductase subunit H: nuoH (NRK68_19735), NRK68_19895; NADH-quinone oxidoreductase subunit I: nuoI (NRK68_19740), NRK68_19900; NADH-quinone oxidoreductase subunit J: NRK68_19745, NRK68_19905; NADH-quinone oxidoreductase subunit K: nuoK (NRK68_19750), nuoK (NRK68_19910); NADH-quinone oxidoreductase subunit L: nuoL (NRK68_19755), NRK68_19915; NADH-quinone oxidoreductase subunit M: NRK68_19760, NRK68_19920; NADH-quinone oxidoreductase subunit N: nuoN (NRK68_19765), NRK68_19925.
- D-Ribose 5-phosphate <=> 5-Phospho-alpha-D-ribose 1-diphosphate. ATP + D-Ribose 5-phosphate <=> AMP + 5-Phospho-alpha-D-ribose 1-diphosphate (R01049, EC 2.7.6.1). Catalysed by ribose-phosphate pyrophosphokinase: NRK68_13820.
- D-Ribose 5-phosphate + D-Glyceraldehyde 3-phosphate + L-Glutamine <=> Pyridoxal phosphate. D-Ribose 5-phosphate + D-Glyceraldehyde 3-phosphate + L-Glutamine <=> Pyridoxal phosphate + L-Glutamate + 3 H2O + Orthophosphate (R10089, EC 4.3.3.6). Catalysed by pyridoxal 5'-phosphate synthase pdxS subunit: pdxS (NRK68_06730); pyridoxal 5'-phosphate synthase pdxT subunit: pdxT (NRK68_06725).
- 2-Oxoadipate <=> Glutaryl-CoA. 2-Oxoadipate + CoA + NAD+ <=> Glutaryl-CoA + CO2 + NADH + H+ (R01933, EC 1.2.1.-). Catalysed by dihydrolipoyl dehydrogenase: lpdA.
- Malonyl-[acyl-carrier protein] + Hexadecanoyl-[acp] <=> 3-Oxostearoyl-[acp]. Hexadecanoyl-[acp] + Malonyl-[acyl-carrier protein] <=> 3-Oxostearoyl-[acp] + Acyl-carrier protein + CO2 (R07762, EC 2.3.1.179). Catalysed by 3-oxoacyl-[acyl-carrier-protein] synthase II: fabF.
- 3-Oxostearoyl-[acp] <=> (3R)-3-Hydroxyoctadecanoyl-[acyl-carrier protein]. 3-Oxostearoyl-[acp] + NADPH + H+ <=> (3R)-3-Hydroxyoctadecanoyl-[acyl-carrier protein] + NADP+ (R07763, EC 1.1.1.100). Catalysed by 3-oxoacyl-[acyl-carrier protein] reductase: fabG, NRK68_08275, NRK68_11880, NRK68_25325, NRK68_27790.
- Retinol <=> Retinal. Retinol + NAD+ <=> Retinal + NADH + H+ (R02124, EC 1.1.1.1). Catalysed by S-(hydroxymethyl)glutathione dehydrogenase / alcohol dehydrogenase: NRK68_07600, NRK68_10520.
- CoA <=> Acyl-carrier protein. CoA + Apo-[acyl-carrier protein] <=> Adenosine 3',5'-bisphosphate + Acyl-carrier protein (R01625, EC 2.7.8.7, 2.7.8.-). Catalysed by holo-[acyl-carrier protein] synthase: NRK68_20380; 4'-phosphopantetheinyl transferase: NRK68_00050, NRK68_04355, NRK68_34995.
- Hexadecanoyl-[acp] <=> Hexadecenoyl-[acyl-carrier protein]. Hexadecanoyl-[acp] + 2 Reduced ferredoxin + Oxygen + 2 H+ <=> Hexadecenoyl-[acyl-carrier protein] + 2 Oxidized ferredoxin + 2 H2O (R08161, EC 1.14.19.2). Catalysed by acyl-[acyl-carrier protein] desaturase: NRK68_28485.
- Acetoacetyl-CoA <=> Acetoacetate. ATP + Acetoacetate + CoA <=> AMP + Diphosphate + Acetoacetyl-CoA (R01357, EC 6.2.1.16). Catalysed by acetoacetyl-CoA synthetase: NRK68_05880.
- Acetoacetyl-CoA <=> (S)-3-Hydroxybutanoyl-CoA. (S)-3-Hydroxybutanoyl-CoA + NADP+ <=> Acetoacetyl-CoA + NADPH + H+ (R01976, EC 1.1.1.157). Catalysed by 3-hydroxybutyryl-CoA dehydrogenase: NRK68_07060, NRK68_17300, NRK68_23555, NRK68_28095.
- (S)-3-Hydroxybutanoyl-CoA <=> (R)-3-Hydroxybutanoyl-CoA (R03276, EC 5.1.2.3). Catalysed by 3-hydroxyacyl-CoA dehydrogenase / enoyl-CoA hydratase / 3-hydroxybutyryl-CoA epimerase: NRK68_28555.
- Butanoyl-CoA <=> Crotonoyl-CoA. Butanoyl-CoA + NADP+ <=> Crotonoyl-CoA + NADPH + H+ (R09738, EC 1.3.1.86). Catalysed by crotonyl-CoA reductase: ccrA (NRK68_28085).
- 3-Oxopropanoate <=> beta-Alanine. beta-Alanine + 2-Oxoglutarate <=> 3-Oxopropanoate + L-Glutamate (R00908, EC 2.6.1.19, 2.6.1.55). Catalysed by 4-aminobutyrate aminotransferase: NRK68_27945; 4-aminobutyrate aminotransferase / (S)-3-amino-2-methylpropionate transaminase / 5-aminovalerate transaminase: gabT; taurine---2-oxoglutarate transaminase: NRK68_17715, NRK68_18140.
- Propanoyl-CoA <=> Propanoyl phosphate. Propanoyl-CoA + Orthophosphate <=> Propanoyl phosphate + CoA (R00921, EC 2.3.1.8). Catalysed by phosphate acetyltransferase: pta.
- Propanoyl-CoA <=> 2-Methylacetoacetyl-CoA. Propanoyl-CoA + Acetyl-CoA <=> CoA + 2-Methylacetoacetyl-CoA (R00927, EC 2.3.1.16). Catalysed by acetyl-CoA acyltransferase: NRK68_09045, NRK68_10550, NRK68_10690, NRK68_26690.
- Propanoyl-CoA <=> Enzyme N6-(S-propyldihydrolipoyl)lysine. Propanoyl-CoA + Enzyme N6-(dihydrolipoyl)lysine <=> CoA + Enzyme N6-(S-propyldihydrolipoyl)lysine (R10998, EC 2.3.1.168). Catalysed by 2-oxoisovalerate dehydrogenase E2 component (dihydrolipoyl transacylase): NRK68_17325, NRK68_17400.
- Fumarate <=> L-Aspartate. L-Aspartate <=> Fumarate + Ammonia (R00490, EC 4.3.1.1). Catalysed by aspartate ammonia-lyase: aspA (NRK68_30215).
- L-Glutamate <=> L-Glutamine. L-Glutamine + H2O <=> L-Glutamate + Ammonia (R00256, EC 3.5.1.2, 6.3.5.5). Catalysed by glutaminase: NRK68_19675; carbamoyl-phosphate synthase large subunit: carB; carbamoyl-phosphate synthase small subunit: carA; phosphoribosylformylglycinamidine synthase subunit PurQ / glutaminase: purQ.
- L-Glutamate <=> D-Glutamate (R00260, EC 5.1.1.3). Catalysed by glutamate racemase: NRK68_03975.
- 2-Oxoglutarate <=> L-Glutamate. 2 L-Glutamate + NADP+ <=> L-Glutamine + 2-Oxoglutarate + NADPH + H+ (R00114, EC 1.4.1.13). Catalysed by glutamate synthase (NADPH) large chain: gltB; glutamate synthase (NADPH) small chain: NRK68_09160, NRK68_33150.
- L-Glutamate <=> (S)-1-Pyrroline-5-carboxylate. (S)-1-Pyrroline-5-carboxylate + NAD+ + 2 H2O <=> L-Glutamate + NADH + H+ (R00707, EC 1.2.1.88). Catalysed by 1-pyrroline-5-carboxylate dehydrogenase: pruA.
- 2-Oxoglutarate <=> L-Glutamate. L-Glutamate + NAD+ + H2O <=> 2-Oxoglutarate + Ammonia + NADH + H+ (R00243, EC 1.4.1.2). Catalysed by glutamate dehydrogenase: NRK68_13235.
- Glyoxylate <=> 2-Hydroxy-3-oxopropanoate. 2 Glyoxylate <=> 2-Hydroxy-3-oxopropanoate + CO2 (R00013, EC 4.1.1.47). Catalysed by tartronate-semialdehyde synthase: gcl (NRK68_27635).
- (4R)-4-Hydroxy-2-oxoglutarate <=> L-erythro-4-Hydroxyglutamate. L-erythro-4-Hydroxyglutamate + 2-Oxoglutarate <=> (4R)-4-Hydroxy-2-oxoglutarate + L-Glutamate (R05052, EC 2.6.1.1). Catalysed by aspartate aminotransferase: NRK68_20035; aspartate aminotransferase: NRK68_27995.
- L-erythro-4-Hydroxyglutamate <=> L-1-Pyrroline-3-hydroxy-5-carboxylate. L-1-Pyrroline-3-hydroxy-5-carboxylate + NAD+ + 2 H2O <=> L-erythro-4-Hydroxyglutamate + NADH + H+ (R04444, EC 1.2.1.88). Catalysed by 1-pyrroline-5-carboxylate dehydrogenase: pruA.
- L-erythro-4-Hydroxyglutamate <=> L-1-Pyrroline-3-hydroxy-5-carboxylate. L-1-Pyrroline-3-hydroxy-5-carboxylate + NADP+ + 2 H2O <=> L-erythro-4-Hydroxyglutamate + NADPH + H+ (R04445, EC 1.2.1.88). Catalysed by 1-pyrroline-5-carboxylate dehydrogenase: pruA.
- L-erythro-4-Hydroxyglutamate <=> L-4-Hydroxyglutamate semialdehyde. L-erythro-4-Hydroxyglutamate + NADH + H+ <=> L-4-Hydroxyglutamate semialdehyde + NAD+ + H2O (R05051, EC 1.2.1.88). Catalysed by 1-pyrroline-5-carboxylate dehydrogenase: pruA.
- Glyoxylate <=> Glycolate. Glycolate + Acceptor <=> Glyoxylate + Reduced acceptor (R00476, EC 1.1.99.14). Catalysed by glycolate dehydrogenase FAD-linked subunit: NRK68_12945.
- Hydroxypyruvate <=> 2-Hydroxy-3-oxopropanoate (R01394, EC 5.3.1.22). Catalysed by hydroxypyruvate isomerase: NRK68_27665.
- Glycine <=> L-2-Amino-3-oxobutanoic acid. Acetyl-CoA + Glycine <=> CoA + L-2-Amino-3-oxobutanoic acid (R00371, EC 2.3.1.29). Catalysed by glycine C-acetyltransferase: NRK68_03705.
- Glycine <=> L-Threonine. L-Threonine <=> Glycine + Acetaldehyde (R00751, EC 4.1.2.48). Catalysed by threonine aldolase: NRK68_04140, NRK68_04310.
- L-Threonine <=> L-2-Amino-3-oxobutanoic acid. L-Threonine + NAD+ <=> L-2-Amino-3-oxobutanoic acid + NADH + H+ (R01465, EC 1.1.1.103). Catalysed by threonine 3-dehydrogenase: tdh (NRK68_03710).
- Acetate <=> Acetyl-CoA. ATP + Acetate + CoA <=> ADP + Acetyl-CoA + Orthophosphate (R00229, EC 6.2.1.13). Catalysed by acetate---CoA ligase (ADP-forming): NRK68_14735, NRK68_31425.
- Acetate <=> Acetyl adenylate. ATP + Acetate <=> Diphosphate + Acetyl adenylate (R00316, EC 6.2.1.1). Catalysed by acetyl-CoA synthetase: acsA, acs, NRK68_27620.
- Acetyl adenylate <=> Acetyl-CoA. Acetyl adenylate + CoA <=> AMP + Acetyl-CoA (R00236, EC 6.2.1.1). Catalysed by acetyl-CoA synthetase: acsA, acs, NRK68_27620.
- Acetaldehyde <=> Acetate. Acetaldehyde + NAD+ + H2O <=> Acetate + NADH + H+ (R00710, EC 1.2.1.3). Catalysed by aldehyde dehydrogenase (NAD+): NRK68_04385, NRK68_06315, NRK68_07605, NRK68_10650, NRK68_18635, NRK68_21080.
- Acetaldehyde <=> Acetate. Acetaldehyde + NADP+ + H2O <=> Acetate + NADPH + H+ (R00711, EC 1.2.1.-). Catalysed by aldehyde dehydrogenase: NRK68_04580.
- Acetyl phosphate <=> Acetate. Acetyl phosphate + H2O <=> Acetate + Orthophosphate (R00317, EC 3.6.1.7). Catalysed by acylphosphatase: NRK68_24535.
- Pyruvate <=> (R)-Lactate. (R)-Lactate + Acceptor <=> Pyruvate + Reduced acceptor (R00297, EC 1.1.99.6). Catalysed by D-lactate dehydrogenase: NRK68_04470.
- Pyruvate <=> L-Cysteine. L-Cysteine + H2O <=> Hydrogen sulfide + Pyruvate + Ammonia (R00782, EC 4.4.1.1, 4.4.1.28). Catalysed by cystathionine gamma-lyase: NRK68_16855; L-cysteine desulfidase: NRK68_04015.
- L-Cystine <=> Thiocysteine. L-Cystine + H2O <=> Pyruvate + Ammonia + Thiocysteine (R02408, EC 4.4.1.1). Catalysed by cystathionine gamma-lyase: NRK68_16855.
- L-Cysteate <=> 3-Sulfopyruvate. L-Cysteate + 2-Oxoglutarate <=> 3-Sulfopyruvate + L-Glutamate (R02433, EC 2.6.1.1). Catalysed by aspartate aminotransferase: NRK68_20035; aspartate aminotransferase: NRK68_27995.
- D-Alanine <=> D-Alanyl-D-alanine. ATP + 2 D-Alanine <=> ADP + Orthophosphate + D-Alanyl-D-alanine (R01150, EC 6.3.2.4). Catalysed by D-alanine-D-alanine ligase: NRK68_24445.
- Pyruvate <=> Mercaptopyruvate. Mercaptopyruvate + Thioredoxin <=> Hydrogen sulfide + Pyruvate + Thioredoxin disulfide (R03105, EC 2.8.1.2). Catalysed by thiosulfate/3-mercaptopyruvate sulfurtransferase: NRK68_15700, NRK68_23135, NRK68_25880.
- Pyruvate <=> Acetate. Pyruvate + Ubiquinone + H2O <=> Acetate + Ubiquinol + CO2 (R03145, EC 1.2.5.1). Catalysed by pyruvate dehydrogenase (quinone): NRK68_01450, NRK68_01590.
- 3-Sulfinylpyruvate <=> 3-Sulfino-L-alanine. 3-Sulfino-L-alanine + 2-Oxoglutarate <=> 3-Sulfinylpyruvate + L-Glutamate (R02619, EC 2.6.1.1). Catalysed by aspartate aminotransferase: NRK68_20035; aspartate aminotransferase: NRK68_27995.
- L-Cysteine + [Enzyme]-cysteine <=> [Enzyme]-S-sulfanylcysteine. [Enzyme]-cysteine + L-Cysteine <=> [Enzyme]-S-sulfanylcysteine + L-Alanine (R07460, EC 2.8.1.7). Catalysed by cysteine desulfurase: NRK68_09800, NRK68_24025.
- 3-Sulfino-L-alanine <=> Hypotaurine. 3-Sulfino-L-alanine <=> Hypotaurine + CO2 (R02466, EC 4.1.1.15). Catalysed by glutamate decarboxylase: NRK68_32025.
- Taurine <=> L-Cysteate. L-Cysteate <=> Taurine + CO2 (R01682, EC 4.1.1.15). Catalysed by glutamate decarboxylase: NRK68_32025.
- Taurine <=> Sulfoacetaldehyde. Taurine + 2-Oxoglutarate <=> Sulfoacetaldehyde + L-Glutamate (R01684, EC 2.6.1.55). Catalysed by taurine---2-oxoglutarate transaminase: NRK68_17715, NRK68_18140.
- Mercaptopyruvate <=> L-Cysteine. L-Cysteine + 2-Oxoglutarate <=> Mercaptopyruvate + Glutamate (R00896, EC 2.6.1.1). Catalysed by aspartate aminotransferase: NRK68_20035; aspartate aminotransferase: NRK68_27995.
- Phosphoenolpyruvate <=> Pyruvate. Nucleoside triphosphate + Pyruvate <=> NDP + Phosphoenolpyruvate (R02320, EC 2.7.1.40). Catalysed by pyruvate kinase: pyk.
- Phosphoenolpyruvate <=> Enolpyruvoyl-2-diphospho-5'-guanosine. Phosphoenolpyruvate + GTP <=> Enolpyruvoyl-2-diphospho-5'-guanosine + Diphosphate (R12646, EC 2.7.7.105). Catalysed by 2-phospho-L-lactate/phosphoenolpyruvate guanylyltransferase: cofC.
- Enolpyruvoyl-2-diphospho-5'-guanosine <=> Dehydro coenzyme F420-0. Enolpyruvoyl-2-diphospho-5'-guanosine + 7,8-Didemethyl-8-hydroxy-5-deazariboflavin <=> GMP + Dehydro coenzyme F420-0 (R12648, EC 2.7.8.28). Catalysed by LPPG:FO 2-phospho-L-lactate transferase: cofD.
- Dehydro coenzyme F420-0 <=> Coenzyme F420-0. Coenzyme F420-0 + FMN <=> Dehydro coenzyme F420-0 + Reduced FMN (R12720, EC 1.3.8.17). Catalysed by dehydro coenzyme F420 reductase / coenzyme F420-0:L-glutamate ligase / coenzyme F420-1:gamma-L-glutamate ligase: NRK68_13435.
- Oxaloacetate <=> L-Aspartate. L-Aspartate + H2O + Oxygen <=> Oxaloacetate + Ammonia + Hydrogen peroxide (R00357, EC 1.4.3.16). Catalysed by L-aspartate oxidase: NRK68_18865.
- 2-Oxoglutarate <=> Succinyl-CoA. 2-Oxoglutarate + CoA + NAD+ <=> Succinyl-CoA + CO2 + NADH + H+ (R08549, EC 1.2.1.105). Catalysed by dihydrolipoyl dehydrogenase: lpdA; multifunctional 2-oxoglutarate metabolism enzyme: NRK68_23105.
- D-Glutamate <=> D-Glutamine. D-Glutamine + H2O <=> D-Glutamate + Ammonia (R01579, EC 3.5.1.2). Catalysed by glutaminase: NRK68_19675; phosphoribosylformylglycinamidine synthase subunit PurQ / glutaminase: purQ.
- (3S)-Citramalyl-CoA <=> (S)-2-Methylmalate. Succinyl-CoA + (S)-2-Methylmalate <=> Succinate + (3S)-Citramalyl-CoA (R03154, EC 2.8.3.22). Catalysed by itaconate CoA-transferase: NRK68_07675.

Name of this pathway: Metabolic pathways - Streptomyces yangpuensis
KEGG pathway syan01100
